Mergem of draft translated to metanetx (mergem v1.1.0) (natJimenez/eukaryo_methods): Reactions with no subsystem (part 47 of 47)
Organism: an organism or community that the file does not name
3532 reactions and 4302 genes.

- Chsterol c + Phosphatidylethanolamine (homo sapiens) -> Cholesterol ester (from FULLR2) + 1-Linoleoylglycerophosphoethanolamine (Delta 9,12) in the extracellular. Lecithin-Cholesterol Acyltransferase, Formation of 1-Linoleoylglycerophosphoethanolamine (Delta 9, 12), encoded by gp___ONE____ZERO____ZERO____SEVEN____FIVE____ONE____FOUR____FIVE____ONE__.
- H2O + 1-Linoleoylglycerophosphoethanolamine (Delta 9,12) -> Linoleoyl Ethanolamide + Phosphatidic acid (homo sapiens) in the extracellular. Formation of Linoleoyl Ethanolamide, encoded by gp___ONE____ZERO____ZERO____SIX____EIGHT____NINE____FOUR____ZERO____FOUR__ or gp___ONE____ZERO____ZERO____SEVEN____FIVE____TWO____FIVE____EIGHT____TWO__.
- DTMP + H2O -> Phosphate + Thymidine in the mitochondrion. 5'-nucleotidase (dTMP), mitochondrial, encoded by gp___ONE____ZERO____ZERO____SEVEN____SIX____SEVEN____ZERO____NINE____ONE__.
- ATP + Thymidine -> H+ + ADP + DTMP in the mitochondrion. Thymidine kinase (ATP:thymidine), encoded by gp___ONE____ZERO____ZERO____SEVEN____SIX____SIX____SEVEN____EIGHT____FIVE__.
- 1-Pyrroline-5-carboxylate + NAD+ + 2 H2O -> L-Glutamate + NADH + H+ in the mitochondrion. 1 pyrroline 5 carboxylate dehydrogenase  mitochondrial, encoded by gp___ONE____ZERO____ZERO____SEVEN____SIX____FOUR____NINE____NINE____FOUR__.
- 1-Pyrroline-5-carboxylate + NADPH + 2 H+ -> NADP+ + L-Proline in the mitochondrion. Pyrroline-5-carboxylate reductase, mitochondria, encoded by gp___ONE____ZERO____ZERO____SEVEN____SIX____SEVEN____NINE____ONE____NINE__.
- FAD + L-Proline -> 1-Pyrroline-5-carboxylate + FADH2 + H+ in the mitochondrion. Proline dehydrogenase (m), encoded by gp___ONE____ZERO____ZERO____SEVEN____FIVE____ZERO____EIGHT____FIVE____SIX__.
- 1-Pyrroline-5-carboxylate + NADH + 2 H+ -> NAD+ + L-Proline in the mitochondrion. Pyrroline-5-carboxylate reductase (m), encoded by gp___ONE____ZERO____ZERO____SEVEN____SIX____SEVEN____NINE____ONE____NINE__.
- O2 + Pyridoxine 5'-phosphate -> Hydrogen peroxide + Pyridoxal 5'-phosphate in the cytosol. Pyridoxine 5'-phosphate oxidase, encoded by gp___ONE____ZERO____ZERO____SEVEN____FIVE____THREE____THREE____ZERO____EIGHT__.
- H2O + Pyridoxine 5'-phosphate -> Phosphate + Pyridoxine in the cytosol. Pyridoxine 5-phosphate phosphatase, encoded by gp___ONE____ZERO____ZERO____SEVEN____FIVE____FIVE____FIVE____NINE____NINE__.
- ATP + Pyridoxine -> Pyridoxine 5'-phosphate + ADP + H+ in the cytosol. Pyridoxine kinase, encoded by gp___ONE____ZERO____ZERO____SEVEN____SIX____EIGHT____THREE____NINE____SIX__.
- O2 + Pyridoxine -> Hydrogen peroxide + Pyridoxal in the cytosol. Pyridoxine oxidase, encoded by gp___ONE____ZERO____ZERO____SEVEN____FIVE____THREE____THREE____ZERO____EIGHT__.
- H2O + 5 Diphosphoinositol pentakisphosphate -> Myo-Inositol hexakisphosphate + H+ + Phosphate in the cytosol. 5 diphosphoinositol 1 2 3 4 6 pentakisphosphate diphosphohydrolase, encoded by gp___ONE____ZERO____ZERO____SEVEN____SEVEN____TWO____EIGHT____EIGHT____THREE__ or gp___ONE____ZERO____ZERO____SEVEN____SIX____ZERO____TWO____EIGHT____ZERO__.
- ATP + Myo-Inositol hexakisphosphate -> ADP + 5 Diphosphoinositol pentakisphosphate in the cytosol. 5 diphosphoinositol 1 2 3 4 6 pentakisphosphate synthase, encoded by gp___ONE____ZERO____ZERO____SEVEN____FIVE____NINE____EIGHT____ONE____SIX__ or gp___ONE____ZERO____ZERO____SEVEN____SIX____NINE____FOUR____ZERO____EIGHT__ or gp___ONE____ZERO____ZERO____SEVEN____SEVEN____TWO____EIGHT____EIGHT____THREE__ or gp___ONE____ZERO____ZERO____SEVEN____SIX____SEVEN____FOUR____FOUR____ONE__ or gp___ONE____ZERO____ZERO____SEVEN____SIX____ZERO____TWO____EIGHT____ZERO__.
- ATP + Phosphatidylinositol (homo sapiens) -> ADP + 1-Phosphatidyl-1D-myo-inositol 5-phosphate (Homo sapiens) + H+ in the endoplasmic reticulum. 1-Phosphatidylinositol-4-Phosphate 5-Kinase, encoded by gp___ONE____ZERO____ZERO____SEVEN____FIVE____FIVE____TWO____FIVE____FOUR__ or gp___ONE____ZERO____ZERO____SEVEN____SIX____FIVE____TWO____TWO____THREE__ or gp___ONE____ZERO____ZERO____SEVEN____SIX____FOUR____ZERO____EIGHT____SIX__.
- H2O + 1-Phosphatidyl-1D-myo-inositol 5-phosphate (Homo sapiens) <-> Phosphatidylinositol (homo sapiens) + Phosphate in the endoplasmic reticulum. Phosphatidylinositol-3,4,5-Trisphosphate 3-Phosphatase, encoded by gp___ONE____ZERO____ZERO____SEVEN____FIVE____THREE____ONE____TWO____THREE__.
- H2O + Phosphatidylinositol 4,5-bisphosphate (Homo sapiens) <-> 1-Phosphatidyl-1D-Myo-Inositol 5-Phosphate + Phosphate in the mitochondrion. Phosphatidylinositol-3,4-Bisphosphate 4-Phosphatase, encoded by gp___ONE____ZERO____ZERO____SEVEN____SIX____NINE____ONE____EIGHT____TWO__.
- ATP + 1-Phosphatidyl-1D-Myo-Inositol 5-Phosphate -> ADP + H+ + Phosphatidylinositol 4,5-bisphosphate (Homo sapiens) in the mitochondrion. 1-Phosphatidylinositol 4-Kinase, encoded by gp___ONE____ZERO____ZERO____SEVEN____FIVE____SIX____ZERO____FIVE____FIVE__ or gp___ONE____ZERO____ZERO____SEVEN____SEVEN____ZERO____ONE____THREE____THREE__.
- H2O + Chenodeoxycholoyl coenzyme a -> Chenodeoxycholate + CoA + H+ in the cytosol. Palmitoyl Coenzyme A Hydrolase, encoded by gp___ONE____ZERO____ZERO____SEVEN____SEVEN____FOUR____ZERO____ONE____SIX__ or (gp___ONE____ZERO____ZERO____SEVEN____SEVEN____THREE____FOUR____THREE____THREE__ and gp___ONE____ZERO____ZERO____SEVEN____SEVEN____TWO____EIGHT____FIVE____NINE__) or gp___ONE____ZERO____ZERO____SEVEN____FIVE____SIX____TWO____FIVE____TWO__.
- Chenodeoxycholate + ATP + CoA -> Chenodeoxycholoyl coenzyme a + Diphosphate + AMP in the cytosol. Chenodeoxycholate:CoA ligase (AMP-forming) Bile acid biosynthesis EC:6.2.1.7, encoded by gp___ONE____ZERO____ZERO____SEVEN____SIX____FIVE____FIVE____SIX____SEVEN__.
- ATP + Phosphatidylinositol-3,5-bisphosphate (Homo sapiens) -> Phosphatidylinositol-3,4,5-trisphosphate (Homo sapiens) + ADP + H+ in the endoplasmic reticulum. 1-Phosphatidylinositol-4-Phosphate 5-Kinase, encoded by gp___ONE____ZERO____ZERO____SEVEN____FIVE____FIVE____TWO____FIVE____FOUR__ or gp___ONE____ZERO____ZERO____SEVEN____SIX____FIVE____TWO____TWO____THREE__ or gp___ONE____ZERO____ZERO____SEVEN____SIX____FOUR____ZERO____EIGHT____SIX__.
- H2O + Phosphatidylinositol-3,4,5-trisphosphate (Homo sapiens) <-> Phosphatidylinositol-3,5-bisphosphate (Homo sapiens) + Phosphate in the endoplasmic reticulum. Phosphatidylinositol-3,4,5-Trisphosphate 3-Phosphatase, encoded by gp___ONE____ZERO____ZERO____SEVEN____FIVE____THREE____ONE____TWO____THREE__.
- H2O + a protein -> 2 a peptide in the cytosol. RXN-11694, encoded by gp_EGV__NINE____EIGHT____SEVEN____EIGHT____FOUR______FOUR____SIX______ONE__.
- H2O + a protein -> 2 a peptide in the cytosol. ADAM10 endopeptidase, encoded by gp_EGV__NINE____NINE____EIGHT____NINE____EIGHT______FOUR____SIX______ONE__.
- S-adenosyl-L-methionine + a [phosphatase 2A protein] C-terminal L-leucine -> S-adenosyl-L-homocysteine + a [phosphatase 2A protein] C-terminal L-leucine methyl ester in the cytosol. leucine carboxy methyltransferase, encoded by gp_EGW__ONE____ZERO____NINE____NINE____ZERO______FOUR____SIX______ONE__.
- a [phosphatase 2A protein] C-terminal L-leucine methyl ester + H2O -> a [phosphatase 2A protein] C-terminal L-leucine + methanol + H+ in the cytosol. protein phosphatase methylesterase, encoded by gp_EGV__NINE____SIX____ONE____SIX____THREE______FOUR____SIX______ONE__ or gp_EGW__ZERO____FIVE____FOUR____TWO____NINE______FOUR____SIX______ONE__ or gp_EGW__ONE____THREE____THREE____FOUR____SIX______FOUR____SIX______ONE__.
- methanol + hydrogen peroxide -> formaldehyde + 2 H2O in the cytosol. catalase, encoded by gp_EGV__NINE____SEVEN____NINE____FOUR____TWO______FOUR____SIX______ONE__ or gp_EGV__NINE____FOUR____TWO____ZERO____FOUR______FOUR____SIX______ONE__.
- Sphingomyelin (homo sapiens) + H2O -> Choline phosphate + Ceramide (homo sapiens) + H+ in the Golgi apparatus. Sphingomyelin phosphodiesterase 3, neutral membrane (neutral sphingomyelinase II), encoded by gp___ONE____ZERO____ZERO____SEVEN____SIX____ONE____FOUR____THREE____FOUR__ or gp___ONE____ZERO____ZERO____SEVEN____FIVE____FIVE____SIX____EIGHT____FOUR__ or gp___ONE____ZERO____ZERO____SEVEN____FIVE____THREE____FOUR____ONE____EIGHT__.
- Ceramide (homo sapiens) + Phosphatidylcholine (homo sapiens) -> Diacylglycerol (homo sapiens) + Sphingomyelin (homo sapiens) in the Golgi apparatus. Sphingomyelin Synthase 1 Or Sphingomyelin Synthase 2, encoded by gp___ONE____ZERO____ZERO____SEVEN____SIX____ZERO____NINE____ONE____THREE__ or gp___ONE____ZERO____ZERO____SEVEN____SIX____SIX____SEVEN____ONE____NINE__.